One subsystem of Model Exported from COBRA Toolbox (emilpaulitz/PCM), a genome-scale metabolic model of an organism or community that the file does not name: 5 reactions.

- Violaxanthin <=> neoxanthin in the chloroplast. violaxanthin-neoxanthin isomerase (epoxide-opening) (EC 5.3.99.9), no gene assigned.
- neoxanthin <=> 9'-cis-Neoxanthin in the chloroplast. rxn04758 (EC 1.14.15.24), no gene assigned.
- O2, oxygen + 9'-cis-Neoxanthin <=> Xanthoxin + C25-Allenic-apo-aldehyde in the chloroplast. 9'-cis-Neoxanthin:9-cis-epoxycarotenoid dioxygenase (EC 1.13.11.51), no gene assigned.
- Xanthoxin [chloroplast] => Xanthoxin [cytosol]. Xanthoxin transporter, precursor for ABA production, no gene assigned.
Boundary reactions, chloroplast, leaves the system: C25-Allenic-apo-aldehyde.

Subsystem: ABA precursors